A KEGG organism pathway
Organism: Agarivorans sp. QJM3NY_29 (Prokaryotes > Bacteria > other Gammaproteobacteria > Agarivorans)
Projected from a reference pathway through KEGG orthologs, so not all of it need apply to this organism.
Only part of this genome's gene assignments is listed here.

## Reactions
  Enzyme N6-(dihydrolipoyl)lysine <=> Enzyme N6-(lipoyl)lysine. Enzyme N6-(dihydrolipoyl)lysine + NAD+ <=> Enzyme N6-(lipoyl)lysine + NADH + H+ (R07618, EC 1.8.1.4). Catalysed by dihydrolipoyl dehydrogenase: lpdA (ACRRS0_11635).
  Dihydrolipoylprotein <=> Lipoylprotein. Dihydrolipoylprotein + NAD+ <=> Lipoylprotein + NADH + H+ (R03815, EC 1.8.1.4). Catalysed by dihydrolipoyl dehydrogenase: lpdA.

This pathway is Lipoic acid metabolism - Agarivorans sp. QJM3NY_29.
KEGG pathway agaq00785
Class: Metabolism > Metabolism of cofactors and vitamins
